KBase model GCF_000012465.1, a genome-scale metabolic model of Prochlorococcus marinus str. NATL2A: subsystems with one or two reactions
The model file names no subsystems; reactions are grouped by the subsystem or pathway that their identifiers have in BiGG, VMH, KEGG or MetaCyc, so a group may be only a fragment of its pathway.

Biosynthesis of siderophore group nonribosomal peptides
- H2O + Isochorismate -> Pyruvate + 2,3-Dihydroxy-2,3-dihydrobenzoate in the cytosol. Isochorismate pyruvate-hydrolase (EC 3.3.2.1), encoded by PMN2A_RS03325.

Phenylalanine metabolism
- H2O + H+ + 2-Phenylacetamide <-> NH3 + PACT in the cytosol. 2-phenylacetamide amidohydrolase (EC 3.5.1.4), encoded by PMN2A_RS03200.
- 2-Oxoglutarate + L-Phenylalanine <-> L-Glutamate + Phenylpyruvate in the cytosol. L-Phenylalanine:2-oxoglutarate aminotransferase (EC 2.6.1.1, 2.6.1.5, 2.6.1.57), encoded by PMN2A_RS01160.

(aminomethyl)phosphonate degradation
- H2O + PPi -> 2 Phosphate + H+ in the cytosol. diphosphate phosphohydrolase (EC 3.6.1.1), encoded by PMN2A_RS02685 and PMN2A_RS02600.

Cysteine Metabolism
- H2S2O3 + O-Acetyl-L-serine + trdrd -> Acetate + H+ + Sulfite + L-Cysteine + trdox in the cytosol. O3-acetyl-L-serine:thiosulfate 2-amino-2-carboxyethyltransferase (reducing, L-cysteine-forming) (EC 2.5.1.47, 2.5.1.49), encoded by PMN2A_RS02165 and PMN2A_RS00845.

Transport, Vacuolar
- H2O [cytosol] -> H2O [extracellular space]. H2Ot5, no gene assigned.

Purine and Pyrimidine Biosynthesis
- S-Dihydroorotate + Menaquinone 8 -> Orotate + Menaquinol 8 in the cytosol. dihydroorotic acid (menaquinone-8) (EC 1.3.3.1), encoded by PMN2A_RS01225.

Methane metabolism
- H2O + D-fructose-1,6-bisphosphate -> Phosphate + D-fructose-6-phosphate in the cytosol. D-Fructose-1,6-bisphosphate 1-phosphohydrolase (EC 3.1.3.11), encoded by PMN2A_RS03815.
- D-fructose-1,6-bisphosphate <-> Glycerone-phosphate + Glyceraldehyde3-phosphate in the cytosol. D-fructose-1,6-bisphosphate D-glyceraldehyde-3-phosphate-lyase (glycerone-phosphate-forming) (EC 4.1.2.13), encoded by PMN2A_RS03885.

Teichoic acid biosynthesis
- Isopentenyldiphosphate + all-trans-Hexaprenyl diphosphate -> PPi + H+ + all-trans-Heptaprenyl diphosphate in the cytosol. trans-hexaprenyltranstransferase (EC 2.5.1.-, 2.5.1.30), encoded by PMN2A_RS03215.

superpathway of phospholipid biosynthesis I (bacteria)
- Glycerol-3-phosphate + strcoa -> CoA + 1-octadecanoyl-sn-glycerol 3-phosphate in the cytosol. acyl-CoA:sn-glycerol-3-phosphate 1-O-acyltransferase (EC 2.3.1.15), encoded by PMN2A_RS07695 and PMN2A_RS00905.

Peptidoglycan Metabolism
- ATP + NH3 + Undecaprenyl-diphospho-N-acetylmuramoyl-(N-acetylglucosamine)-L-alanyl-D-glutamyl-L-lysyl-D-alanyl-D-alanine -> ADP + Phosphate + H+ + Undecaprenyl-diphospho-N-acetylmuramoyl-(N-acetylglucosamine)-L-alanyl-D-glutaminyl-L-lysyl-D-alanyl-D-alanine in the cytosol. Undecaprenyl-diphospho-N-acetylmuramoyl-(N-acetylglucosamine)- (EC 6.3.1.2), encoded by PMN2A_RS03660.

Aminobenzoate degradation
- H2O + Benzamide -> NH3 + Benzoate in the cytosol. Acylamide aminohydrolase (EC 3.5.1.4), encoded by PMN2A_RS03200.
- H2O + 4-Nitrophenyl phosphate -> Phosphate + PNP in the cytosol. 4-Nitrophenyl phosphate phosphohydrolase (EC 3.1.3.1, 3.1.3.2, 3.1.3.41), encoded by PMN2A_RS06895 and PMN2A_RS05210.

Lipoic acid metabolism
- ATP + Lipoate <-> PPi + Lipoyl-AMP in the cytosol. ATP:lipoate adenylyltransferase (EC 2.7.7.63), encoded by PMN2A_RS02810.

superpathway of chorismate metabolism
- H2O + GTP -> Formate + H+ + 7,8-Dihydroneopterin 3'-triphosphate in the cytosol. GTP 7,8-8,9-dihydrolase (EC 3.5.4.16), encoded by PMN2A_RS08375.
- 1-4-Dihydroxy-2-naphthoate + Farnesylfarnesylgeraniol -> CO2 + PPi + 2-Demethylmenaquinol 8 in the cytosol. 1,4-dihydroxy-2-naphthoate octaprenyltransferase (EC 2.5.1.74), no gene assigned.

TCA cycle VII (acetate-producers)
- L-Malate + Ubiquinone-8 -> Oxaloacetate + Ubiquinol-8 in the cytosol. FAD-dependent malate dehydrogenase (EC 1.1.5.4, 1.1.99.16), encoded by PMN2A_RS02225.

Lysine degradation
- 2-Oxo-6-aminocaproate -> H2O + H+ + delta1-Piperideine-2-carboxylate in the cytosol. 6-Amino-2-oxohexanoate cyclation, no gene assigned.

Galactose metabolism
- UDP-glucose <-> UDP-galactose in the cytosol. UDPglucose 4-epimerase (EC 5.1.3.2), encoded by PMN2A_RS04040.

Oxidoreduction of electron transfer metabolites
- NADH [cytosol] + 4.5 H+ [cytosol] + Ubiquinone-8 [cytosol] <-> NAD [cytosol] + 3.5 H+ [extracellular space] + Ubiquinol-8 [cytosol]. NADH dehydrogenase (ubiquinone-8 & 3.5 protons) (EC 1.6.5.3), encoded by PMN2A_RS01025 and PMN2A_RS01705 and PMN2A_RS01695 and PMN2A_RS01700 and PMN2A_RS01020 and PMN2A_RS01095.

rubber biosynthesis
- Isopentenyldiphosphate + Farnesyldiphosphate -> PPi + H+ + trans,trans,cis-Geranylgeranyl diphosphate in the cytosol. Farnesyl diphosphate:Isopentenyl diphosphate farnesyl cistransferase (EC 2.5.1.-), encoded by PMN2A_RS06445.

Alanine and Aspartate Metabolism
- H2O + FAD + H+ + D-Alanine <-> NH3 + Pyruvate + FADH2 in the cytosol. D-Amino acid dehydrogenase (EC 1.4.99.1), encoded by PMN2A_RS09855.

Citric Acid Cycle
- L-Malate + Menaquinone 8 -> Oxaloacetate + Menaquinol 8 in the cytosol. Malate dehydrogenase (menaquinone 8 as acceptor) (EC 1.1.99.16), encoded by PMN2A_RS02225.

heterolactic fermentation
- NAD + 6-Phospho-D-gluconate <-> NADH + CO2 + D-Ribulose5-phosphate in the cytosol. rxn11040 (EC 1.1.1.343, 1.1.1.44), encoded by PMN2A_RS03830.

ATP biosynthesis
- ADP [cytosol] + Phosphate [cytosol] + 4 H+ [extracellular space] <-> H2O [cytosol] + ATP [cytosol] + 3 H+ [cytosol]. F(1)-ATPase (EC 3.6.3.14, 7.1.2.2), encoded by PMN2A_RS08145 and PMN2A_RS08085 and PMN2A_RS08135 and PMN2A_RS08140 and PMN2A_RS08090 and PMN2A_RS08170.

adenosylcobalamin biosynthesis II (aerobic)
- S-Adenosyl-L-methionine + UroporphyrinogenIII <-> S-Adenosyl-homocysteine + H+ + Precorrin 1 in the cytosol. S-adenosyl-L-methionine:uroporphyrinogen-III C-methyltransferase (EC 2.1.1.107), encoded by PMN2A_RS09770.
- S-Adenosyl-L-methionine + Precorrin 1 <-> S-Adenosyl-homocysteine + Precorrin 2 in the cytosol. S-adenosyl-L-methionine:precorrin-1 C-methyltransferase (EC 2.1.1.107), encoded by PMN2A_RS09770.

D-Alanine metabolism
- L-Alanine <-> D-Alanine in the cytosol. alanine racemase (EC 5.1.1.1), encoded by PMN2A_RS08750.
- ATP + 2 D-Alanine -> ADP + Phosphate + H+ + Ala-Ala in the cytosol. D-AlanineD-Alanine ligase (ADP-forming) (EC 6.3.2.4), no gene assigned.

Butanoate metabolism
- ATP + CoA + Acetoacetate -> PPi + AMP + H+ + Acetoacetyl-CoA in the cytosol. Acetoacetate:CoA ligase (AMP-forming) (EC 6.2.1.16), encoded by PMN2A_RS02145.

aerobic respiration I (cytochrome c)
- NADH + H+ + Ubiquinone-8 -> NAD + Ubiquinol-8 in the cytosol. dihydronicotinamide adenine dinucleotide-coenzyme Q reductase (EC 1.6.5.2, 1.6.5.3, 1.6.5.9), encoded by PMN2A_RS00620.

ophiobolin F biosynthesis
- Isopentenyldiphosphate + Geranylgeranyl diphosphate -> PPi + H+ + pendp in the cytosol. geranylgeranyl-diphosphate:isopentenyl-diphosphate transtransferase (EC 2.5.1.81), encoded by PMN2A_RS03215.

Quinone Biosynthesis
- Isopentenyldiphosphate + pendp -> PPi + H+ + all-trans-Hexaprenyl diphosphate in the cytosol. PPTT (EC 2.5.1.-, 2.5.1.33), encoded by PMN2A_RS03215.

Selenocompound metabolism
- H2O + ATP + Selenide <-> Phosphate + AMP + 2 H+ + Selenophosphate in the cytosol. ATP:selenide, water phosphotransferase (EC 2.7.9.3), encoded by PMN2A_RS01735.

long-chain fatty acid activation
- ATP + CoA + ocdca -> PPi + AMP + H+ + strcoa in the cytosol. acyl-coenzyme A ligase (EC 6.2.1.3), encoded by PMN2A_RS02145.
- ATP + CoA + Myristic acid -> PPi + AMP + H+ + Myristoyl-CoA in the cytosol. acyl-coenzyme A ligase (EC 6.2.1.3), encoded by PMN2A_RS02145.

Methionine and cysteine metabolism
- Succinate + H+ + Cystathionine <-> L-Cysteine + O-Succinyl-L-homoserine in the cytosol. O-Succinyl-L-homoserine succinate-lyase (adding cysteine) (EC 2.5.1.48), encoded by PMN2A_RS02170.

Channel-type facilitator
- H+ [extracellular space] + K+ [cytosol] <-> H+ [cytosol] + K+ [extracellular space]. potassium transport out via proton antiport (EC 2.A.37.-.-), encoded by PMN2A_RS00630 or PMN2A_RS00635.

Styrene degradation
- H2O + Acrylamide -> NH3 + Acrylate in the cytosol. AMID5 (EC 3.5.1.4), encoded by PMN2A_RS03200.

Nucleotide Metabolism
- AMP + Triphosphate <-> ADP + PPi in the cytosol. adenylate kinase (Inorganic triphosphate), encoded by PMN2A_RS08805.

superpathway of histidine, purine, and pyrimidine biosynthesis
- S-Dihydroorotate + Ubiquinone-8 -> Orotate + Ubiquinol-8 in the cytosol. (S)-dihydroorotate:quinone oxidoreductase (EC 1.3.3.1, 1.3.5.2), encoded by PMN2A_RS01225.

Tryptophan metabolism
- H2O + Indole-3-acetamide -> NH3 + Indoleacetate in the cytosol. Indole-3-acetamide amidohydrolase (EC 3.5.1.4), encoded by PMN2A_RS03200.

superpathway of purine nucleotides de novo biosynthesis II
- ATP + Formate + GAR -> ADP + Phosphate + H+ + N-Formyl-GAR in the cytosol. glycinamide ribonucleotide transformylase (EC 2.1.2.-), encoded by PMN2A_RS05540.

pentose phosphate pathway (oxidative branch) I
- NADP + D-glucose-6-phosphate <-> NADPH + H+ + 6-phospho-D-glucono-1-5-lactone in the cytosol. D-glucose-6-phosphate:NADP+ 1-oxidoreductase (EC 1.1.1.363, 1.1.1.49), encoded by PMN2A_RS06550.

Fatty acid activation
- ATP + CoA + octadecenoate -> PPi + AMP + Octadecenoyl-CoA in the cytosol. fatty-acid--CoA ligase (octadecenoate), encoded by PMN2A_RS02145.

Alternate Carbon Metabolism
- Maltose + Maltohexaose <-> D-Glucose + Maltoheptaose in the cytosol. Amylomaltase (maltohexaose) (EC 2.4.1.25), encoded by PMN2A_RS06510.

superpathway of (Kdo)2-lipid A biosynthesis
- D-Ribulose5-phosphate -> D-Arabinose5-phosphate in the cytosol. D-arabinose-5-phosphate aldose-ketose-isomerase (EC 5.3.1.13), no gene assigned.

Lipid A-core biosynthesis (E. coli K-12)
- 3 H+ + kdo2-lipid a + ADP-L-glycero-D-manno-heptose -> ADP + heptosyl-kdo2-lipidA in the cytosol. heptosyltransferase I (LPS core synthesis) (EC 2.4.-.-), no gene assigned.
- ADP-L-glycero-D-manno-heptose + heptosyl-kdo2-lipidA -> ADP + heptosyl-heptosyl-kdo2-lipidA in the cytosol. heptosyltransferase II (LPS core synthesis) (EC 2.-.-.-), no gene assigned.

Fatty acid synthesis
- 16 NADPH + 15 H+ + Acetoacetyl-ACP + 7 Malonyl-acyl-carrierprotein- -> 8 H2O + 16 NADP + 7 CO2 + 7 ACP + Octadecanoyl-ACP in the cytosol. Fatty acid biosynthesis (n-C18:0), no gene assigned.
- 13 NADPH + Acetyl-CoA + 19 H+ + 7 Malonyl-CoA -> 6 H2O + 13 NADP + 8 CoA + 7 CO2 + hexadecenoate in the cytosol. b-ketoacyl synthetase (n-C16:1), no gene assigned.

Fatty Acid Metabolism
- 7 H2O + ATP + 7 NAD + 8 CoA + 6 FAD + hexadecenoate -> 7 NADH + PPi + AMP + 8 Acetyl-CoA + 2 H+ + 6 FADH2 in the cytosol. Fatty acid oxidation (n-C16:1), no gene assigned.

L-leucine degradation I
- NAD + CoA + 4MOP -> NADH + CO2 + Isovaleryl-CoA in the cytosol. 4-methyl-2-oxopentanoate:NAD+ oxidoreductase (CoA-mehtylpropanoylating) (EC 1.2.1.25), no gene assigned.

Lipids
- 12 NADPH + Acetyl-CoA + 17 H+ + 6 Malonyl-CoA -> 5 H2O + 12 NADP + 7 CoA + 6 CO2 + Myristic acid in the cytosol. b-ketoacyl synthetase (n-C14:0), no gene assigned.

Toluene degradation
- H2O + NADP + p-Hydroxybenzaldehyde -> NADPH + 2 H+ + 4-Hydroxybenzoate in the cytosol. 4-Hydroxybenzaldehyde:NADP+ oxidoreductase (EC 1.2.1.7), no gene assigned.

Valine, leucine, and isoleucine metabolism
- NAD + 2-Isopropylmalate -> NADH + CO2 + 4MOP in the cytosol. 3-isopropylmalate dehydrogenase, no gene assigned.

L-isoleucine degradation I
- NAD + CoA + 3MOP -> NADH + CO2 + 2-Methylbutyryl-CoA in the cytosol. (S)-3-methyl-2-oxopentanoate:NAD+ 2-oxidoreductase (CoA-methylbutanoylating) (EC 1.2.1.-, 1.2.1.25), no gene assigned.

L-lysine biosynthesis I
- Pyruvate + L-Aspartate4-semialdehyde -> 2 H2O + H+ + Dihydrodipicolinate in the cytosol. L-Aspartate-4-semialdehyde hydro-lyase (adding pyruvate and cyclizing) (EC 4.2.1.52), no gene assigned.

Central Metabolism
- CoA + 2-Oxoglutarate + Oxidizedferredoxin -> CO2 + H+ + Succinyl-CoA + Reducedferredoxin in the cytosol. 2-oxoglutarate synthase (rev) (EC 1.2.7.3), no gene assigned.

Transport, extracellular
- Ca2+ [extracellular space] + H+ [cytosol] -> Ca2+ [cytosol] + H+ [extracellular space]. calcium transport in/out via proton antiporter (EC 2.A.19.-.-), no gene assigned.